Cardiolipin Biosynthesis CL(a-15:0/17:0/18:0/24:0) (SMP0664950)

Organism: Rattus norvegicus
Category: Metabolite Pathway / Metabolic
Propagated by homology from SMP0224438

Summary:
Cardiolipin (CL) is an important component of the inner mitochondrial membrane where it constitutes about 20% of the total lipid composition. It is essential for the optimal function of numerous enzymes that are involved in mitochondrial energy metabolism (Wikipedia). Cardiolipin biosynthesis occurs mainly in the mitochondria, but there also exists an alternative synthesis route for CDP-diacylglycerol that takes place in the endoplasmic reticulum. This second route may supplement this pathway. All membrane-localized enzymes are coloured dark green in the image. First, dihydroxyacetone phosphate (or glycerone phosphate) from glycolysis is used by the cytosolic enzyme glycerol-3-phosphate dehydrogenase [NAD(+)] to synthesize sn-glycerol 3-phosphate. Second, the mitochondrial outer membrane enzyme glycerol-3-phosphate acyltransferase esterifies an acyl-group to the sn-1 position of sn-glycerol 3-phosphate to form 1-acyl-sn-glycerol 3-phosphate (lysophosphatidic acid or LPA). Third, the enzyme 1-acyl-sn-glycerol-3-phosphate acyltransferase converts LPA into phosphatidic acid (PA or 1,2-diacyl-sn-glycerol 3-phosphate) by esterifying an acyl-group to the sn-2 position of the glycerol backbone. PA is then transferred to the inner mitochondrial membrane to continue cardiolipin synthesis. Fourth, magnesium-dependent phosphatidate cytidylyltransferase catalyzes the conversion of PA into CDP-diacylglycerol. Fifth, CDP-diacylglycerol--glycerol-3-phosphate 3-phosphatidyltransferase synthesizes phosphatidylglycerophosphate (PGP). Sixth, phosphatidylglycerophosphatase and protein-tyrosine phosphatase dephosphorylates PGP to form phosphatidylglycerol (PG). Last, cardiolipin synthase catalyzes the synthesis of cardiolipin by transferring a phosphatidyl group from a second CDP-diacylglycerol to PG. It requires a divalent metal cation cofactor.

References:
PMID 15057822, PMID 22673903, PMID 15489334, PMID 15632090